Selenocompound metabolism in Borrelia recurrentis A1
Subsystem of 412418.11 (emmamglass/PATHGENN), a genome-scale metabolic model of Borrelia recurrentis A1. It holds 4 reactions and 8 genes.
The model file names no subsystems; reactions are grouped by the subsystem or pathway that their identifiers have in BiGG, VMH, KEGG or MetaCyc, so a group may be only a fragment of its pathway.
The model names genes by KEGG entries, such as chy:CHY_0560. These are probably homologs, not this organism's own genes.

1. Hydrogen selenide:NADP+ oxidoreductase, EC 1.8.1.-, 1.8.1.9
   3 NADPH + Selenite + 4 H+ <-> 3 NADP + Selenide + 3 H2O  (cytosol)
   Genes: chy:CHY_0560 or bre:BRE_520

2. methaneselenol:NADP+ oxidoreductase, EC 1.8.1.9
   Methylselenic acid + 2 NADPH + 3 H+ <-> Methaneselenol + 2 H2O + 2 NADP  (cytosol)
   Genes: chy:CHY_0560 or bre:BRE_520

3. Selenomethionine methanethiol-lyase (deaminating), EC 4.4.1.1, 4.4.1.11
   Selenomethionine + H2O <-> Methaneselenol + NH3 + 2-Oxobutyrate  (cytosol)
   Genes: cbi:CLJ_B0032

4. ATP:selenate adenylyltransferase, EC 2.7.7.4
   Selenate + ATP <-> PPi + Adenylylselenate  (cytosol)
   Genes: rpd:RPD_1153 or aar:Acear_2132 or paco:AACT_2993 or ahu:A6A40_03165 or aol:S58_11700

Genes: chy:CHY_0560, bre:BRE_520, rpd:RPD_1153, aar:Acear_2132, paco:AACT_2993, ahu:A6A40_03165, aol:S58_11700, cbi:CLJ_B0032